A KEGG organism pathway
Organism: Haloferax volcanii wsp1 (Prokaryotes > Archaea > Methanobacteriota > Haloferax)
Genes are placed on KEGG's reference pathway by orthology. The organism may not use every step.

Reactions:
L-Asparagine => L-Aspartate. L-Asparagine + H2O <=> L-Aspartate + Ammonia (R00485, EC 3.5.1.1). Catalysed by L-asparaginase / beta-aspartyl-peptidase: G3A49_16645.
Dhurrin => (S)-4-Hydroxymandelonitrile. Dhurrin + H2O <=> (S)-4-Hydroxymandelonitrile + beta-D-Glucose (R10035, EC 3.2.1.21). Catalysed by beta-glucosidase: G3A49_13970, G3A49_13975.
Glycine <=> L-Serine. 5,10-Methylenetetrahydrofolate + Glycine + H2O <=> Tetrahydrofolate + L-Serine (R00945, EC 2.1.2.1). Catalysed by glycine hydroxymethyltransferase: G3A49_17905, G3A49_07155.
Prunasin => Mandelonitrile. Prunasin + H2O <=> Mandelonitrile + D-Glucose (R02558, EC 3.2.1.21). Catalysed by beta-glucosidase: G3A49_13970, G3A49_13975.
Amygdalin => Prunasin. Prunasin + D-Glucose <=> Amygdalin + H2O (R02985, EC 3.2.1.21). Catalysed by beta-glucosidase: G3A49_13970, G3A49_13975.
Lotaustralin => (2R)-2-Hydroxy-2-methylbutanenitrile. Lotaustralin + H2O <=> (2R)-2-Hydroxy-2-methylbutanenitrile + beta-D-Glucose (R10039, EC 3.2.1.21). Catalysed by beta-glucosidase: G3A49_13970, G3A49_13975.
Linamarin => Acetone cyanohydrin. Linamarin + H2O <=> Acetone cyanohydrin + beta-D-Glucose (R10040, EC 3.2.1.21). Catalysed by beta-glucosidase: G3A49_13970, G3A49_13975.

Name of this pathway: Cyanoamino acid metabolism - Haloferax volcanii wsp1
KEGG pathway hale00460
Class: Metabolism > Metabolism of other amino acids
